AGORA 1.03 Mogibacterium timidum ATCC 33093: Thiamine metabolism
Organism: Mogibacterium timidum ATCC 33093
6 reactions and 11 genes.

reaction | equation | compartment | EC | gene rule | PMID
AHMMPS: 4-amino-5-hydroxymethyl-2-methylpyrimidine synthetase | 5-amino-1-(5-phospho-D-ribosyl)imidazole + H2O => 4-Amino-5-hydroxymethyl-2-methylpyrimidine + glycolaldehyde + 0.5 O2 + phosphate | cytosol | - | g.212219.CDS.783 | -
HMPK1: hydroxymethylpyrimidine kinase (ATP) | 4-Amino-5-hydroxymethyl-2-methylpyrimidine + ATP => 4-Amino-2-methyl-5-phosphomethylpyrimidine + ADP + H+ | cytosol | 2.7.1.49 | g.212219.CDS.652 | -
PMPK: phosphomethylpyrimidine kinase | 4-Amino-2-methyl-5-phosphomethylpyrimidine + ATP => 2-Methyl-4-amino-5-hydroxymethylpyrimidine diphosphate + ADP | cytosol | 2.7.4.7 | g.212219.CDS.652 | -
TMPPP: thiamine-phosphate diphosphorylase | 2-Methyl-4-amino-5-hydroxymethylpyrimidine diphosphate + 4-Methyl-5-(2-phosphoethyl)-thiazole + H+ => Diphosphate + Thiamin monophosphate | cytosol | 2.5.1.3 | g.212219.CDS.1448 or g.212219.CDS.574 | -
THZPSN: thiazole phosphate synthesis | ATP + L-cysteine + 1-deoxy-D-xylulose 5-phosphate + L-tyrosine => 4-Hydroxy-benzyl alcohol + 4-Methyl-5-(2-phosphoethyl)-thiazole + L-alanine + AMP + CO2 + H2O + H+ + Diphosphate | cytosol | - | (g.212219.CDS.60 or g.212219.CDS.1249 or g.212219.CDS.106) and unknown genes and g.212219.CDS.1648 and g.212219.CDS.1360 and g.212219.CDS.1558 | -
TMDPK: Thiamin Pyrophosphokinase (Ec 2.7.6.2) | ATP + Thiamin => AMP + H+ + Thiamine diphosphate | cytosol | 2.7.6.2 | g.212219.CDS.1038 | -